# De Novo Triacylglycerol Biosynthesis TG(18:0/18:3(9Z,12Z,15Z)/24:1(15Z)) (SMP0074675, PW075691)

Organism: Bos taurus
Category: Metabolic
Propagated by homology from PW019605

## Summary
A triglyceride (TG, triacylglycerol, TAG, or triacylglyceride) is an ester derived from glycerol and three fatty acids. Triglycerides are the main constituents of body fat in humans and other animals, as well as vegetable fat. They are also present in the blood to enable the bidirectional transference of adipose fat and blood glucose from the liver, and are a major component of human skin oils (Wikipedia). De novo biosynthesis of triglycerides is also known as the phosphatidic acid pathway, and it is mainly associated with the liver and adipose tissue. All membrane-localized enzymes are coloured dark green in the image. First, dihydroxyacetone phosphate (or glycerone phosphate) from glycolysis is used by the cytosolic enzyme glycerol-3-phosphate dehydrogenase [NAD(+)] to synthesize sn-glycerol 3-phosphate. Second, the mitochondrial outer membrane enzyme glycerol-3-phosphate acyltransferase esterifies an acyl-group to the sn-1 position of sn-glycerol 3-phosphate to form 1-acyl-sn-glycerol 3-phosphate (lysophosphatidic acid or LPA). The next three steps are localized to the endoplasmic reticulum membrane. The enzyme 1-acyl-sn-glycerol-3-phosphate acyltransferase converts LPA into phosphatidic acid (1,2-diacyl-sn-glycerol 3-phosphate) by esterifying an acyl-group to the sn-2 position of the glycerol backbone. Next, magnesium-dependent phosphatidate phosphatase catalyzes the conversion of phosphatidic acid into diacylglycerol. Last, the enzyme diacylglycerol O-acyltransferase synthesizes triacylglycerol from diacylglycerol and a fatty acyl-CoA.

## Steps
1. NADH + Dihydroxyacetone phosphate + Hydrogen Ion => NAD + Glycerol 3-phosphate; enzyme: Glycerol-3-phosphate dehydrogenase [NAD(+)], cytoplasmic (GPD1)
2. Stearoyl-CoA + Glycerol 3-phosphate => Coenzyme A + LPA(18:0/0:0); enzyme: Dihydroxyacetone phosphate acyltransferase (GNPAT)
3. Transport: LPA(18:0/0:0) [Mitochondrial Outer Membrane] => LPA(18:0/0:0) [Endoplasmic Reticulum Membrane]
4. LPA(18:0/0:0) + alpha-Linolenoyl-CoA => Coenzyme A + PA(18:0/18:3(9Z,12Z,15Z)); enzyme: 1-acyl-sn-glycerol-3-phosphate acyltransferase alpha (AGPAT1)
5. PA(18:0/18:3(9Z,12Z,15Z)) + Water => DG(18:0/18:3(9Z,12Z,15Z)/0:0) + Phosphate; enzyme: Lipin 1 (LPIN1)
6. Nervonoyl-CoA + DG(18:0/18:3(9Z,12Z,15Z)/0:0) => Coenzyme A + TG(18:0/18:3(9Z,12Z,15Z)/24:1(15Z)); enzyme: Diacylglycerol O-acyltransferase 1 (DGAT1)

## Linked pathways
Glycolysis via Dihydroxyacetone phosphate

## Proteins
Glycerol-3-phosphate dehydrogenase [NAD(+)], cytoplasmic (GPD1, Q5EA88); Dihydroxyacetone phosphate acyltransferase (GNPAT, A4IF87); Lipin 1 (LPIN1, E1BPE8); Diacylglycerol O-acyltransferase 1 (DGAT1, Q8MK44); 1-acyl-sn-glycerol-3-phosphate acyltransferase alpha (AGPAT1, Q95JH2)

## Metabolites
Coenzyme A; DG(18:0/18:3(9Z,12Z,15Z)/0:0); Dihydroxyacetone phosphate; Glycerol 3-phosphate; Hydrogen Ion; LPA(18:0/0:0); NAD; NADH; Nervonoyl-CoA; PA(18:0/18:3(9Z,12Z,15Z)); Phosphate; Stearoyl-CoA; TG(18:0/18:3(9Z,12Z,15Z)/24:1(15Z)); Water; alpha-Linolenoyl-CoA

## References
PMID 8944226